Cell Envelope Biosynthesis, Cellulose Metabolism in an organism or community that the file does not name
Subsystem of SRR9219823.asm1 (Gibbons-Lab/2021_microbiome_course_data), a genome-scale metabolic model of an organism or community that the file does not name. It holds 3 reactions and 5 genes.
The model file names no subsystems; reactions are grouped by the subsystem or pathway that their identifiers have in BiGG, VMH, KEGG or MetaCyc, so a group may be only a fragment of its pathway.

1. Cellulose synthase  UDP forming (CELLS)
   H2O [cytosol] + 4 UDPglucose [cytosol] -> Cellulose (n=4 repeating units) [periplasm] + 4 H+ [cytosol] + 4 UDP [cytosol]
   Genes: k141_14_10 and k141_14_7 and k141_14_8

2. Endo 1 4 D glucanase cellolose (CELASEpp)
   Cellulose (n=4 repeating units) + H2O -> 2 Cellobiose  (periplasm)
   Genes: k141_14_9

3. Beta glucosidase  periplasmic (BGLApp)
   Cellobiose + H2O -> 2 D-Glucose  (periplasm)
   Genes: k141_102_78